One subsystem of 1828556.0 (lanl/friendlyNets), a genome-scale metabolic model of Butyricicoccus sp. N54.MGS-46: 10 reactions and 4 genes.
The model file names no subsystems; reactions are grouped by the subsystem or pathway that their identifiers have in BiGG, VMH, KEGG or MetaCyc, so a group may be only a fragment of its pathway.

reaction | equation | compartment | EC | gene rule | PMID
rxn41452_c0 | S-Adenosyl-L-methionine + Malonyl-acyl-carrierprotein- -> S-Adenosyl-homocysteine + Malonyl-acp-methyl-ester | cytosol | 2.1.1.197 | - | -
3-oxo-glutaryl-[acp] methyl ester synthase | Malonyl-acp-methyl-ester + Malonyl-acyl-carrierprotein- <-> CO2 + ACP + 3-Ketoglutaryl-ACP-methyl-ester | cytosol | - | WP_118478632.1 or WP_118360849.1 | -
3-oxo-glutaryl-[acp] methyl ester reductase | 3-Ketoglutaryl-ACP-methyl-ester + NADPH + H+ <-> 3-Hydroxyglutaryl-ACP-methyl-ester + NADP | cytosol | 1.1.1.100 | WP_270478059.1 | -
RXN-11477 | 3-Hydroxyglutaryl-ACP-methyl-ester -> Enoylglutaryl-ACP-methyl-esters + H2O | cytosol | 4.2.1.59 | WP_199667351.1 | -
RXN-11478 | NADPH + H+ + Enoylglutaryl-ACP-methyl-esters -> Glutaryl-ACP-methyl-esters + NADP | cytosol | 1.3.1.10 | - | -
RXN-11479 | Malonyl-acyl-carrierprotein- + Glutaryl-ACP-methyl-esters -> CO2 + ACP + 3-Ketopimeloyl-ACP-methyl-esters | cytosol | 2.3.1.41 | - | -
3-oxo-pimeloyl-[acp] methyl ester reductase | 3-Ketopimeloyl-ACP-methyl-esters + NADPH + H+ <-> NADP + 3-hydroxypimeloyl-ACP-methyl-esters | cytosol | 1.1.1.100 | WP_270478059.1 | -
RXN-11481 | 3-hydroxypimeloyl-ACP-methyl-esters -> Enoylpimeloyl-ACP-methyl-esters + H2O | cytosol | 4.2.1.59 | WP_199667351.1 | -
RXN-11482 | NADPH + H+ + Enoylpimeloyl-ACP-methyl-esters -> NADP + O-[S-(6-methoxycarbonylhexanoyl)pantetheine-4'-phosphoryl]-L-serine(1-) residue | cytosol | 1.3.1.10 | - | -
rxn46124_c0 | NAD + Glutaryl-ACP-methyl-esters -> NADH + H+ + Enoylglutaryl-ACP-methyl-esters | cytosol | - | - | -

Genes: WP_270478059.1, WP_199667351.1, WP_118478632.1, WP_118360849.1

Subsystem: biotin biosynthesis I